KBase model GCF_000697965.2: Exchange and demand reactions
Organism: Ensifer adhaerens
107 reactions.

Boundary reactions, extracellular space, leaves the system: Gly-Gln; L-Serine; Amylotriose; BET; Gly-Cys; D-Alanine; L-Aspartate; Cytosine; Ubiquinone-8; L-methionine R-oxide; Sulfoacetate; hexanesulfonate; Gly-Met; Taurine; Spermidine; Maltohexaose; L-Cysteate; gly-asp-L; Vitamin B12; Fumarate; Gly-Phe; Ornithine; Thyminose; Glycerol-3-phosphate; Isethionate; Thiamin; D-Methionine; Phenylpropanoate; Hg2+; Maltose; Nitrite; MOPS; Ala-His; Uracil; Cys-Gly; H2S2O3; L-Malate; L-Glutamine; Ala-Gln; L-Valine; Cd2+; Cbl; L-alanylglycine; Ala-Leu; BIOT; L-Methionine S-oxide; L-Glutamate; L-Histidine; L-Arabinose; Pb; L-Methionine; Allantoin; CO2; Succinate; Vitamin B12r; L-Arginine; Gly-Tyr; ala-L-asp-L; Gly-Leu; methanesulfonate; L-Lysine; ala-L-glu-L; Nitrate; Ferrichrome; gly-glu-L; met-L-ala-L; Xylose; L-Leucine; Ubiquinol-8; 4-Hydroxy-benzylalcohol; D-Ribose; gly-pro-L; PPi; Putrescine; Cadaverine; L-Proline; ethanesulfonate; Glycine; L-Isoleucine; XAN; HYXN; D-Serine; butanesulfonate; ala-L-Thr-L; Fe(III)dicitrate; gly-asn-L; Citrate.
Boundary reactions, extracellular space, both ways: Ca2+; O2; H+; Sulfate; Mn2+; Cl-; fe3; K+; Co2+; Phosphate; Cu2+; Zn2+; Mg; D-Glucose; NH3; Na+; H2O.
Boundary reactions, cytosol, leaves the system: Biomass; glycogen(n-1); S-Adenosyl-4-methylthio-2-oxobutanoate.